Cardiolipin Biosynthesis CL(18:0/22:6(4Z,7Z,10Z,13Z,16Z,19Z)/14:0/14:0) (SMP0213624)

Organism: Homo sapiens
Category: Metabolite Pathway / Metabolic

Description:
Cardiolipin (CL) is an important component of the inner mitochondrial membrane where it constitutes about 20% of the total lipid composition. It is essential for the optimal function of numerous enzymes that are involved in mitochondrial energy metabolism (Wikipedia). Cardiolipin biosynthesis occurs mainly in the mitochondria, but there also exists an alternative synthesis route for CDP-diacylglycerol that takes place in the endoplasmic reticulum. This second route may supplement this pathway. All membrane-localized enzymes are coloured dark green in the image. First, dihydroxyacetone phosphate (or glycerone phosphate) from glycolysis is used by the cytosolic enzyme glycerol-3-phosphate dehydrogenase [NAD(+)] to synthesize sn-glycerol 3-phosphate. Second, the mitochondrial outer membrane enzyme glycerol-3-phosphate acyltransferase esterifies an acyl-group to the sn-1 position of sn-glycerol 3-phosphate to form 1-acyl-sn-glycerol 3-phosphate (lysophosphatidic acid or LPA). Third, the enzyme 1-acyl-sn-glycerol-3-phosphate acyltransferase converts LPA into phosphatidic acid (PA or 1,2-diacyl-sn-glycerol 3-phosphate) by esterifying an acyl-group to the sn-2 position of the glycerol backbone. PA is then transferred to the inner mitochondrial membrane to continue cardiolipin synthesis. Fourth, magnesium-dependent phosphatidate cytidylyltransferase catalyzes the conversion of PA into CDP-diacylglycerol. Fifth, CDP-diacylglycerol--glycerol-3-phosphate 3-phosphatidyltransferase synthesizes phosphatidylglycerophosphate (PGP). Sixth, phosphatidylglycerophosphatase and protein-tyrosine phosphatase dephosphorylates PGP to form phosphatidylglycerol (PG). Last, cardiolipin synthase catalyzes the synthesis of cardiolipin by transferring a phosphatidyl group from a second CDP-diacylglycerol to PG. It requires a divalent metal cation cofactor.

Proteins:
Glycerol-3-phosphate dehydrogenase [NAD(+)], cytoplasmic (GPD1, P21695); 1-Acyl-sn-glycerol-3-phosphate acyltransferase epsilon (AGPAT5, Q9NUQ2); Phosphatidate cytidylyltransferase 2 (CDS2, O95674); CDP-diacylglycerol--glycerol-3-phosphate 3-phosphatidyltransferase, mitochondrial (PGS1, Q32NB8); Phosphatidylglycerophosphatase and protein-tyrosine phosphatase 1 (PTPMT1, Q8WUK0); Cardiolipin synthase (CRLS1, Q9UJA2); Glycerol-3-phosphate acyltransferase

Genes in the diagram:
GPAM

Metabolites:
CDP-DG(14:0/14:0); CDP-DG(18:0/22:6(4Z,7Z,10Z,13Z,16Z,19Z)); Coenzyme A; Cytidine monophosphate; Cytidine triphosphate; Dihydroxyacetone phosphate; Docosahexaenoyl-CoA; Glycerol 3-phosphate; Heptadecanoyl-CoA; Hydrogen Ion; LysoPA(18:0/0:0); NAD; NADH; PA(18:0/22:6(4Z,7Z,10Z,13Z,16Z,19Z)); PG(16:0/16:0); PGP(18:0/22:6(4Z,7Z,10Z,13Z,16Z,19Z)); Phosphate; Pyrophosphate; Water

Reactions among these elements:
1. Dihydroxyacetone phosphate + NADH => Glycerol 3-phosphate + NAD; enzyme: Glycerol-3-phosphate dehydrogenase [NAD(+)], cytoplasmic (GPD1)
2. LysoPA(18:0/0:0) + Docosahexaenoyl-CoA => PA(18:0/22:6(4Z,7Z,10Z,13Z,16Z,19Z)) + Coenzyme A; enzyme: 1-Acyl-sn-glycerol-3-phosphate acyltransferase epsilon (AGPAT5)
3. Cytidine triphosphate + PA(18:0/22:6(4Z,7Z,10Z,13Z,16Z,19Z)) => Pyrophosphate + CDP-DG(18:0/22:6(4Z,7Z,10Z,13Z,16Z,19Z)); enzyme: Phosphatidate cytidylyltransferase 2 (CDS2)
4. CDP-DG(18:0/22:6(4Z,7Z,10Z,13Z,16Z,19Z)) + Glycerol 3-phosphate => PGP(18:0/22:6(4Z,7Z,10Z,13Z,16Z,19Z)) + Cytidine monophosphate; enzyme: CDP-diacylglycerol--glycerol-3-phosphate 3-phosphatidyltransferase, mitochondrial (PGS1)

References:
PMID 16678169, PMID 21173190, PMID 22409430, PMID 18238778, PMID 24549054, PMID 7772607, PMID 14702039, PMID 17974005